One subsystem of S34_minglc_871_04-11-2021 (andreas-wagner-uzh/community-assembly-2022), a genome-scale metabolic model of an organism or community that the file does not name: 3 reactions.
The model file names no subsystems; reactions are grouped by the subsystem or pathway that their identifiers have in BiGG, VMH, KEGG or MetaCyc, so a group may be only a fragment of its pathway.

- ATP + CoA + Ferulate → PPi + AMP + Feruloyl-CoA in the cytosol. Ferulate:CoA ligase (AMP-forming), no gene assigned.
- H2O + NAD + Sinapaldehyde → NADH + H+ + Sinapate in the cytosol. sinapoyl aldehyde:NAD oxidoreductase, no gene assigned.
- ATP + CoA + cinnm → PPi + AMP + Cinnamoyl-CoA in the cytosol. trans-Cinnamate:CoA ligase (AMP-forming), no gene assigned.

Subsystem: Phenylpropanoid biosynthesis